# Vitamin B6 metabolism - Sulfurospirillum diekertiae ACSTCE
KEGG pathway sult00750
Organism: Sulfurospirillum diekertiae ACSTCE (Prokaryotes > Bacteria > Campylobacterota > Sulfurospirillum)
Projected from a reference pathway through KEGG orthologs, so not all of it need apply to this organism.
Class: Metabolism > Metabolism of cofactors and vitamins

Reactions
* O-Phospho-4-hydroxy-L-threonine => 2-Amino-3-oxo-4-phosphonooxybutyrate. O-Phospho-4-hydroxy-L-threonine + NAD+ <=> 2-Amino-3-oxo-4-phosphonooxybutyrate + NADH + H+ (R05681, EC 1.1.1.262). Catalysed by 4-hydroxythreonine-4-phosphate dehydrogenase: pdxA (FA592_00560).
* 2-Amino-3-oxo-4-phosphonooxybutyrate => 3-Amino-2-oxopropyl phosphate. 2-Amino-3-oxo-4-phosphonooxybutyrate <=> 3-Amino-2-oxopropyl phosphate + CO2 (R07406, EC 1.1.1.262). Catalysed by 4-hydroxythreonine-4-phosphate dehydrogenase: pdxA.
* 3-Amino-2-oxopropyl phosphate => Pyridoxine phosphate. 3-Amino-2-oxopropyl phosphate + 1-Deoxy-D-xylulose 5-phosphate <=> Pyridoxine phosphate + Orthophosphate + 2 H2O (R05838, EC 2.6.99.2). Catalysed by pyridoxine 5-phosphate synthase: FA592_00565.
* O-Phospho-4-hydroxy-L-threonine => 4-Hydroxy-L-threonine. O-Phospho-4-hydroxy-L-threonine + H2O <=> 4-Hydroxy-L-threonine + Orthophosphate (R05086, EC 4.2.3.1). Catalysed by threonine synthase: FA592_01085.

Compounds on the reference map, across all species
Pyridoxal phosphate; L-Glutamine; D-Ribose 5-phosphate; D-Glyceraldehyde 3-phosphate; Succinate semialdehyde; Pyridoxal; Glycolaldehyde; D-Erythrose 4-phosphate; Pyridoxine; Pyridoxamine; Pyridoxine phosphate; Pyridoxamine phosphate; 4-Pyridoxate; 4-Pyridoxolactone; 2-(Acetamidomethylene)succinate; 3-Hydroxy-2-methylpyridine-5-carboxylate; 4-Phospho-D-erythronate; 2-(Hydroxymethyl)-4-oxobutanoate; 3-Hydroxy-2-methylpyridine-4,5-dicarboxylate; 2-(Hydroxymethyl)-3-(acetamidomethylene)succinate; 3-Hydroxy-4-hydroxymethyl-2-methylpyridine-5-carboxylate; 2-Methyl-3-hydroxy-5-formylpyridine-4-carboxylate; Isopyridoxal; 5-Pyridoxolactone; 2-Oxo-3-hydroxy-4-phosphobutanoate; O-Phospho-4-hydroxy-L-threonine; 4-Hydroxy-L-threonine; 2-Amino-3-oxo-4-phosphonooxybutyrate; 3-Amino-2-oxopropyl phosphate

Related pathways
* Glycolysis / Gluconeogenesis; Pentose phosphate pathway; Glyoxylate and dicarboxylate metabolism; Butanoate metabolism; Thiamine metabolism
